EMBL GEMs Microbacterium paraoxydans DSM 15019: Lysine metabolism
Organism: Microbacterium paraoxydans DSM 15019
6 reactions and 5 genes.
The model file names no subsystems; reactions are grouped by the subsystem or pathway that their identifiers have in BiGG, VMH, KEGG or MetaCyc, so a group may be only a fragment of its pathway.

1. Lysine oxygenase, EC 1.13.12.2
   L-Lysine + O2 -> CO2 + H+ + H2O + 5-Aminopentanamide  (cytosol)

2. APENTAMAH, EC 3.5.1.30
   H2O + 5-Aminopentanamide -> 5-Aminopentanoate + Ammonia  (cytosol)

3. 5-aminopentanoate:2-oxoglutarate aminotransferase, EC 2.6.1.48
   2-Oxoglutarate + 5-Aminopentanoate <-> L-Glutamate + 5-Oxopentanoate  (cytosol)
   Genes: WP_060922947.1

4. Glutarate-semialdehyde:NAD+ oxidoreductase, EC 1.2.1.20
   H2O + NAD+ + 5-Oxopentanoate -> 2 H+ + NADH + Glutarate  (cytosol)
   Genes: AC5LWX_RS00240 or WP_060923240.1 or WP_060923241.1

5. Glutaryl-CoA synthetase, EC 6.2.1.6
   ATP + CoA + Glutarate -> ADP + Phosphate + Glutaryl-CoA  (cytosol)

6. Glutaryl-CoA dehydrogenase (citosol), EC 1.3.99.7
   FAD + H+ + Glutaryl-CoA -> Crotonoyl-CoA + CO2 + FADH2  (cytosol)
   Genes: WP_060923021.1

Genes: WP_060922947.1, WP_060923021.1, AC5LWX_RS00240, WP_060923240.1, WP_060923241.1